One subsystem of Shewanella_SEED_model (Waschina/gapseqEval), a genome-scale metabolic model of an organism or community that the file does not name: 24 reactions and 39 genes.
The model file names no subsystems; reactions are grouped by the subsystem or pathway that their identifiers have in BiGG, VMH, KEGG or MetaCyc, so a group may be only a fragment of its pathway.

1. ATP:L-aspartate 4-phosphotransferase, EC 2.7.2.4
   ATP + L-Aspartate <-> ADP + 4-Phospho-L-aspartate  (cytosol_0)
   Genes: 6666666.524381.peg.3345 or 6666666.524381.peg.3356 or 6666666.524381.peg.3961 or 6666666.524381.peg.3897

2. L-Aspartate-4-semialdehyde:NADP+ oxidoreductase (phosphorylating), EC 1.2.1.11
   NADPH + H+ + 4-Phospho-L-aspartate -> NADP + Phosphate + L-Aspartate4-semialdehyde  (cytosol_0)
   Genes: 6666666.524381.peg.3007 or 6666666.524381.peg.3007

3. L-Homoserine:NAD+ oxidoreductase, EC 1.1.1.3
   NAD + L-Homoserine <-> NADH + H+ + L-Aspartate4-semialdehyde  (cytosol_0)
   Genes: (6666666.524381.peg.3345 or 6666666.524381.peg.3961) or (6666666.524381.peg.3345 or 6666666.524381.peg.3961)

4. L-Homoserine:NADP+ oxidoreductase, EC 1.1.1.3
   NADP + L-Homoserine <-> NADPH + H+ + L-Aspartate4-semialdehyde  (cytosol_0)
   Genes: (6666666.524381.peg.3345 or 6666666.524381.peg.3961) or (6666666.524381.peg.3345 or 6666666.524381.peg.3961)

5. ATP:(R)-glycerate 3-phosphotransferase, EC 2.7.1.31
   ATP + Glycerate <-> ADP + H+ + 3-Phosphoglycerate  (cytosol_0)
   Genes: 6666666.524381.peg.1716 or 6666666.524381.peg.4459 or 6666666.524381.peg.491

6. 3-Phospho-D-glycerate:NAD+ 2-oxidoreductase, EC 1.1.1.95
   NAD + 3-Phosphoglycerate <-> NADH + H+ + 3-Phosphonooxypyruvate  (cytosol_0)
   Genes: 6666666.524381.peg.3549 or 6666666.524381.peg.3552 or 6666666.524381.peg.839 or 6666666.524381.peg.570

7. 3-Phosphoserine:2-oxoglutarate aminotransferase, EC 2.6.1.52
   2-Oxoglutarate + phosphoserine <-> L-Glutamate + 3-Phosphonooxypyruvate  (cytosol_0)
   Genes: 6666666.524381.peg.2346

8. ATP:L-homoserine O-phosphotransferase, EC 2.7.1.39
   ATP + L-Homoserine <-> ADP + H+ + O-Phospho-L-homoserine  (cytosol_0)
   Genes: 6666666.524381.peg.3344

9. O phospho L homoserine phosphate lyase adding waterL threonine forming, EC 4.2.3.1, 4.2.99.2
   H2O + O-Phospho-L-homoserine -> Phosphate + L-Threonine  (cytosol_0)
   Genes: 6666666.524381.peg.3343

10. L threonine ammonia lyase 2 oxobutanoate forming, EC 4.3.1.19
   L-Threonine -> NH3 + 2-Oxobutyrate  (cytosol_0)
   Genes: 6666666.524381.peg.4242

11. L-Threonine:NAD+ oxidoreductase, EC 1.1.1.103
   NAD + L-Threonine <-> NADH + H+ + L-2-Amino-acetoacetate  (cytosol_0)
   Genes: 6666666.524381.peg.4552 or 6666666.524381.peg.4552

12. Acetyl CoA glycine C acetyltransferase, EC 2.3.1.29
   Acetyl-CoA + Glycine <-> CoA + L-2-Amino-acetoacetate  (cytosol_0)
   Genes: 6666666.524381.peg.4553

13. L threonine acetaldehyde lyase glycine forming, EC 4.1.2.5
   L-Threonine <-> Glycine + Acetaldehyde  (cytosol_0)
   Genes: 6666666.524381.peg.3272

14. 5,10-Methylenetetrahydrofolate:glycine hydroxymethyltransferase, EC 2.1.2.1
   H2O + Glycine + 5-10-Methylenetetrahydrofolate <-> L-Serine + Tetrahydrofolate  (cytosol_0)
   Genes: 6666666.524381.peg.3403

15. L-serine ammonia-lyase, EC 4.2.1.13, 4.3.1.17, 4.3.1.19
   L-Serine -> NH3 + Pyruvate  (cytosol_0)
   Genes: 6666666.524381.peg.2194 and 6666666.524381.peg.2194

16. L-Serine:pyruvate aminotransferase, EC 2.6.1.51
   Pyruvate + L-Serine <-> L-Alanine + Hydroxypyruvate  (cytosol_0)
   Genes: 6666666.524381.peg.4241 and 6666666.524381.peg.4241

17. L serine hydro lyase adding 1 C indol 3 ylglycerol 3 phosphate L tryptophan and glyceraldehyde 3 phosphate forming, EC 4.2.1.20
   L-Serine + Indoleglycerol phosphate -> H2O + L-Tryptophan + Glyceraldehyde3-phosphate  (cytosol_0)
   Genes: (6666666.524381.peg.2959 and 6666666.524381.peg.2958) or (6666666.524381.peg.4099 or 6666666.524381.peg.2516)

18. S aminomethyldihydrolipoylprotein 6S tetrahydrofolate aminomethyltransferase ammonia forming, EC 2.1.2.10
   Tetrahydrofolate + S-Aminomethyldihydrolipoylprotein -> NH3 + 5-10-Methylenetetrahydrofolate + Dihydrolipolprotein  (cytosol_0)
   Genes: (6666666.524381.peg.759 and 6666666.524381.peg.758) or 6666666.524381.peg.2691

19. dihydrolipoylprotein:NAD+ oxidoreductase, EC 1.8.1.4
   NAD + Dihydrolipolprotein <-> NADH + H+ + Lipoylprotein  (cytosol_0)
   Genes: (6666666.524381.peg.414 or 6666666.524381.peg.2401 or 6666666.524381.peg.2400) or (6666666.524381.peg.759 and 6666666.524381.peg.760) or unknown genes and 6666666.524381.peg.759)

20. glycine lipoylprotein oxidoreductase decarboxylating and acceptor aminomethylating, EC 1.4.4.2
   Glycine + H+ + Lipoylprotein -> CO2 + S-Aminomethyldihydrolipoylprotein  (cytosol_0)
   Genes: 6666666.524381.peg.760

21. L-Arginine:glycine amidinotransferase, EC 2.1.4.1
   Glycine + L-Arginine <-> Ornithine + Glycocyamine  (cytosol_0)
   Genes: 6666666.524381.peg.3473

22. O phospho L serine phosphohydrolase, EC 3.1.3.3
   H2O + phosphoserine -> Phosphate + L-Serine  (cytosol_0)
   Genes: 6666666.524381.peg.1191

23. rxn12191, EC 1.1.1.-, 1.1.1.1
   NADP + Choline <-> NADPH + H+ + Betaine aldehyde  (cytosol_0)
   Genes: 6666666.524381.peg.1451 or 6666666.524381.peg.4809 or 6666666.524381.peg.2410 or 6666666.524381.peg.2083

24. choline dehydrogenase, EC 1.1.1.1
   NAD + Choline <-> NADH + H+ + Betaine aldehyde  (cytosol_0)
   Genes: 6666666.524381.peg.2083 or 6666666.524381.peg.2410 or 6666666.524381.peg.1451 or 6666666.524381.peg.4809

Subsystem: Glycine, serine and threonine metabolism